toxoflavin biosynthesis in Dyadobacter sp. SG02
Subsystem of Dyadobacter_sp_SG02 (AuReMe/HoloInteract), a genome-scale metabolic model of Dyadobacter sp. SG02. It holds 3 reactions and 5 genes.

1. bifunctional 3,4-dihydroxy-2-butanone-4-phosphate synthase/GTP cyclohydrolase II (GTP-CYCLOHYDRO-II-RXN)
   4 H2O + GTP -> 3 H+ + 2 phosphate + 2,5-diamino-6-(5-phospho-D-ribosylamino)pyrimidin-4(3H)-one + formate  (cytosol)
   Genes: BMW93_RS11900

2. bifunctional diaminohydroxyphosphoribosylaminopyrimidine deaminase/5-amino-6-(5-phosphoribosylamino)uracil reductase RibD (RIBOFLAVINSYNDEAM-RXN)
   H+ + H2O + 2,5-diamino-6-(5-phospho-D-ribosylamino)pyrimidin-4(3H)-one -> 5-amino-6-(5-phospho-D-ribosylamino)uracil + ammonium  (cytosol)
   Genes: BMW93_RS19160

3. 5-amino-6-(5-phosphoribosylamino)uracil reductase (RIBOFLAVINSYNREDUC-RXN)
   5-amino-6-(5-phospho-D-ribosylamino)uracil + NADPH + H+ -> 5-amino-6-(5-phospho-D-ribitylamino)uracil + NADP+  (cytosol)
   Genes: (BMW93_RS27035) or (BMW93_RS14375) or (BMW93_RS20950) or (BMW93_RS19160)

Genes: BMW93_RS11900, BMW93_RS19160, BMW93_RS27035, BMW93_RS14375, BMW93_RS20950